Novosphingobium aricivorans DSM 12444 (complicatedZ/CGP): Fructose and mannose metabolism
Organism: Novosphingobium aromaticivorans DSM 12444
9 reactions and 9 genes.

1. Mannose-1-Phosphate Guanylyltransferase (GDP) (MAN1PT2), EC 2.7.7.22
   GDP + H+ + D-Mannose 1-phosphate → GDP-alpha-D-mannose(2-) + phosphate  (cytosol)
   Genes: SARO_RS03710

2. GDP-D-mannose:NAD+ 6-oxidoreductase (ALGD), EC 1.1.1.132
   GDP-alpha-D-mannose(2-) + H2O + 2 NAD+ ⇌ GDP-D-mannuronate + 3 H+ + 2 NADH  (cytosol)
   Genes: SARO_RS16350

3. Alpha-galactosidase (EC 3.2.1.22) (MANA4)
   H2O + mannotriose (beta-1,4) ⇌ D-Galactose + Melibiose  (cytosol)
   Genes: SARO_RS09405

4. Phosphomannomutase (PMANM), EC 5.4.2.8
   D-Mannose 1-phosphate ⇌ D-Mannose 6-phosphate  (cytosol)
   Genes: SARO_RS16840 or SARO_RS19825

5. Mannose-6-Phosphate Isomerase (MAN6PI), EC 5.3.1.8
   D-Mannose 6-phosphate ⇌ D-Fructose 6-phosphate  (cytosol)
   Genes: SARO_RS03715

6. L-rhamnose isomerase (RMI), EC 5.3.1.14
   L-Rhamnose ⇌ L-Rhamnulose  (cytosol)
   Genes: SARO_RS08640

7. Rhamnulose-1-phosphate aldolase (RMPA), EC 4.1.2.19
   L-Rhamnulose 1-phosphate ⇌ Dihydroxyacetone phosphate + (S)-lactaldehyde  (cytosol)
   Genes: SARO_RS08630 and SARO_RS08630

8. xylose isomerase (XYLI2), EC 5.3.1.5
   D-glucose ⇌ D-Fructose  (cytosol)
   Genes: SARO_RS03785

9. Hexokinase (D-Fructose:ATP) (HEX7), EC 2.7.1.1, 2.7.1.4
   ATP + D-Fructose → ADP + D-Fructose 6-phosphate + H+  (cytosol)

Genes: SARO_RS16350, SARO_RS03710, SARO_RS03715, SARO_RS09405, SARO_RS16840, SARO_RS19825, SARO_RS08640, SARO_RS08630, SARO_RS03785